SRR9220185.asm1 (Gibbons-Lab/2021_microbiome_course_data): Fatty Acid Metabolism
Organism: an organism or community that the file does not name
13 reactions and 4 genes.
The model file names no subsystems; reactions are grouped by the subsystem or pathway that their identifiers have in BiGG, VMH, KEGG or MetaCyc, so a group may be only a fragment of its pathway.

- ATP + CoA + Tetradecenoate (n-C14:1) => AMP + Diphosphate + Tetradecenoyl-CoA (n-C14:1CoA) in the cytosol. Fatty acid  CoA ligase  tetradecenoate (EC 6.2.1.3), encoded by k141_75_5.
- H+ + Malonyl CoA => Acetyl-CoA + CO2 in the cytosol. Malonyl-CoA Decarboxylase cytoplasmic (EC 4.1.1.9), encoded by k141_67_34.
- Acetyl-CoA + 8 H+ + 3 Malonyl CoA + 6 NADPH => 3 CO2 + 4 CoA + 2 H2O + 6 NADP+ + Octanoate (n-C8:0) in the cytosol. Fatty acid synthase  n C80   lumped reaction (EC 2.3.1.85), encoded by k141_83_15.
- 3 H+ + Malonyl CoA + 2 NADPH + Octanoate (n-C8:0) => CO2 + CoA + Decanoate (n-C10:0) + H2O + 2 NADP+ in the cytosol. Fatty acid synthase  n C100 (EC 2.3.1.85), encoded by k141_83_15.
- Decanoate (n-C10:0) + 3 H+ + Malonyl CoA + 2 NADPH => CO2 + CoA + Dodecanoate (n-C12:0) + H2O + 2 NADP+ in the cytosol. Fatty acid synthase  n C120 (EC 2.3.1.85), encoded by k141_83_15.
- Dodecanoate (n-C12:0) + 3 H+ + Malonyl CoA + 2 NADPH => CO2 + CoA + H2O + 2 NADP+ + Tetradecanoate (n-C14:0) in the cytosol. Fatty acid synthase  n C140 (EC 2.3.1.85), encoded by k141_113_46 or k141_83_15.
- 3 H+ + Malonyl CoA + 2 NADPH + Tetradecanoate (n-C14:0) => CO2 + CoA + H2O + Hexadecanoate (n-C16:0) + 2 NADP+ in the cytosol. Fatty acid synthase  n C160 (EC 2.3.1.85), encoded by k141_83_15.
- 3 H+ + Hexadecanoate (n-C16:0) + Malonyl CoA + 2 NADPH => CO2 + CoA + H2O + 2 NADP+ + Octadecanoate (n-C18:0) in the cytosol. Fatty acid synthase  n C180 (EC 2.3.1.85), encoded by k141_83_15.
- ATP + 9 CoA + 8 FAD + 8 H2O + 8 NAD+ + Octadecanoate (n-C18:0) => 9 Acetyl-CoA + AMP + 8 FADH2 + 8 H+ + 8 NADH + Diphosphate in the cytosol. Fatty acid oxidation (octadecanoate), no gene assigned.
- 4 H+ + Hexadecanoate (n-C16:0) + Malonyl CoA + 3 NADPH + O2 => CO2 + CoA + 3 H2O + 3 NADP+ + Octadecenoate (n-C18:1) in the cytosol. Fatty acid synthase  n C181, encoded by k141_83_15.
- 4 H+ + Malonyl CoA + 3 NADPH + O2 + Tetradecanoate (n-C14:0) => CO2 + CoA + 3 H2O + Hexadecenoate (n-C16:1) + 3 NADP+ in the cytosol. Fatty acid synthase  n C161, encoded by k141_83_15.
- ATP + 8 CoA + 6 FAD + 7 H2O + Hexadecenoate (n-C16:1) + 7 NAD+ => 8 Acetyl-CoA + AMP + 6 FADH2 + 7 H+ + 7 NADH + Diphosphate in the cytosol. FAO11, no gene assigned.
- ATP + CoA + Dodecanoate (n-C12:0) => AMP + Dodecanoyl-CoA (n-C12:0CoA) + Diphosphate in the cytosol. Long-Chain-Fatty-Acid Coenzyme A Ligase, encoded by k141_75_5.

Genes: k141_75_5, k141_83_15, k141_113_46, k141_67_34